Path2Models BMID000000140853: Arachidonic acid metabolism
Organism: Solibacter usitatus (strain Ellin6076)
4 reactions and 11 genes.
The model assigns no subsystems; reactions are grouped by the KEGG pathway of their KEGG reaction, so a group may be only a fragment of its pathway. Arrows are two-way because the pipeline did not curate directions.

1. Glutathione: 15-HPETE oxidoreductase, EC 1.11.1.9
   15(S)-HPETE(1-) + 2 glutathione <=> glutathione disulfide(2-) + H2O + 15(S)-HETE(1-)  (intracellular)
   Genes: Acid_7250

2. Glutathione: 5-HPETE oxidoreductase, EC 1.11.1.9
   2 glutathione + 5(S)-HPTE <=> glutathione disulfide(2-) + H2O + 5-hydroxy-6E,8Z,11Z,14Z-icosatetraenoate  (intracellular)
   Genes: Acid_7250

3. (5-Glutamyl)-peptide:amino-acid 5-glutamyltransferase, EC 2.3.2.2
   H(+) + an L-amino acid + leukotriene C4 <=> 5-L-glutamyl amino acid + leukotriene D4  (intracellular)
   Genes: Acid_2807 or Acid_3929 or Acid_4698 or Acid_6385 or MetaCyc_GHSK_2835_MONOMER or MetaCyc_GHSK_3962_MONOMER or MetaCyc_GHSK_4736_MONOMER or MetaCyc_GHSK_6434_MONOMER

4. R05055, EC 2.3.2.-, 2.3.2.2, 3.4.13.19, 3.4.14.6
   H2O + leukotriene D4 <=> leukotriene E4(1-) + glycine  (intracellular)
   Genes: MetaCyc_GHSK_3731_MONOMER or MetaCyc_GHSK_4426_MONOMER

Genes: Acid_7250, Acid_2807, Acid_3929, Acid_4698, Acid_6385, MetaCyc_GHSK_2835_MONOMER, MetaCyc_GHSK_3962_MONOMER, MetaCyc_GHSK_4736_MONOMER, MetaCyc_GHSK_6434_MONOMER, MetaCyc_GHSK_3731_MONOMER, MetaCyc_GHSK_4426_MONOMER